Aromatic Compound degradation in an organism or community that the file does not name
Subsystem of SRR9206150.asm1 (Gibbons-Lab/2021_microbiome_course_data), a genome-scale metabolic model of an organism or community that the file does not name. It holds 7 reactions and 4 genes.
The model file names no subsystems; reactions are grouped by the subsystem or pathway that their identifiers have in BiGG, VMH, KEGG or MetaCyc, so a group may be only a fragment of its pathway.

- ATP + Benzoate + CoA + 4 H+ => AMP + Benzoyl-CoA + Diphosphate in the cytosol. Benzoate CoA ligase (EC 6.2.1.25), encoded by k141_90_259. Rhea 10132, 10133; KEGG R01422; MetaNetX MNXR96223.
- CoA + 4 H+ + O-Succinylbenzoyl-CoA <=> Benzoyl-CoA + Succinyl-CoA in the cytosol. Benzoylsuccinyl-CoA thiolase, no gene assigned. MetaNetX MNXR96324.
- Benzoate + 4 H+ + Succinyl-CoA <=> Benzoyl-CoA + Succinate in the cytosol. Succinyl:benzoate CoA transferase, encoded by k141_70_79. MetaNetX MNXR104614.
- 4-Hydroxybenzoate + Succinyl-CoA <=> 4 hydroxybenoyl CoA + Succinate in the cytosol. Succinyl:4-hydroxybenzoate CoA transferase, encoded by k141_70_79. MetaNetX MNXR104615.
- 4-Hydroxybenzoate + ATP + CoA => 4 hydroxybenoyl CoA + AMP + Diphosphate in the cytosol. 4-hydroxybenzoate--coenzyme A ligase (EC 6.2.1.27), encoded by k141_90_259. Rhea 23116, 23117; KEGG R01300; MetaNetX MNXR96224.
- Fumarate + Toluene <=> Benzylsuccinate in the cytosol. Benzylsuccinate synthase (EC 4.1.99.11), encoded by k141_77_18. Rhea 10416, 10417; KEGG R05598; MetaNetX MNXR96369.
- (Hydroxymethylphenyl)succinyl-CoA + NAD+ <=> H+ + NADH + O-Succinylbenzoyl-CoA in the cytosol. 2-[hydroxy(phenyl)methyl]-succinyl-CoA dehydrogenase, encoded by k141_60_36. MetaNetX MNXR100668.